The Consensus Genome-Scale Metabolic Model of Yeast (cltorrealba/DC_dFBA_Zenteno): Cysteine and methionine metabolism
Organism: Saccharomyces cerevisiae S288C
31 reactions and 32 genes.

1. 5'-methylthioadenosine phosphorylase (r_0075), EC 2.4.2.28
   5'-S-methyl-5'-thioadenosine + phosphate -> adenine + S-methyl-5-thio-alpha-D-ribose 1-phosphate  (cytoplasm)
   Genes: MEU1 [YLR017W]
   Evidence: PMID 14506228
   KEGG R01402; MetaNetX MNXR101745

2. 5-methylthioribose-1-phosphate isomerase (r_0087)
   S-methyl-5-thio-alpha-D-ribose 1-phosphate <-> S-methyl-5-thio-D-ribulose 1-phosphate  (cytoplasm)
   Genes: MRI1 [YPR118W]
   Evidence: PMID 14506228
   KEGG R04420; MetaNetX MNXR101759

3. 5-methylthio-5-deoxy-D-ribulose 1-phosphate dehydratase (r_0086)
   S-methyl-5-thio-D-ribulose 1-phosphate -> 5-(methylsulfanyl)-2,3-dioxopentyl phosphate + H2O  (cytoplasm)
   Genes: MDE1 [YJR024C]
   Evidence: PMID 14506228
   KEGG R07392; MetaNetX MNXR125830
   Note: MetaNetX ID curated (PR #220)

4. 2,3-diketo-5-methylthio-1-phosphopentane degradation reaction (r_0013), EC 1.13.11.54, 3.1.3.77
   5-(methylsulfanyl)-2,3-dioxopentyl phosphate + 3 H2O -> 4-methylthio-2-oxobutanoate + formate + 6 H+ + phosphate  (cytoplasm)
   Genes: UTR4 [YEL038W] and ADI1 [YMR009W]
   Evidence: PMID 14506228

5. 2-keto-4-methylthiobutyrate transamination (r_0026)
   4-methylthio-2-oxobutanoate + L-glutamate -> 2-oxoglutarate + L-methionine  (cytoplasm)
   Genes: BAT1 [YHR208W] or BAT2 [YJR148W] or ARO8 [YGL202W] or ARO9 [YHR137W]
   Evidence: PMID 14506228
   KEGG R07396; MetaNetX MNXR95923

6. 2-aminobutanoate:2-oxoglutarate aminotransferase (r_4355), EC 2.6.1.42
   2-oxobutanoate + L-glutamate <-> 2-oxoglutarate + 2-aminobutanoate  (cytoplasm)
   KEGG R10991; MetaNetX MNXR103594
   Note: added after the Biolog update (PR #149); 2-aminobutanoate_N Source

7. methionine adenosyltransferase (r_0726), EC 2.5.1.6
   ATP + H2O + L-methionine -> diphosphate + phosphate + S-adenosyl-L-methionine  (cytoplasm)
   Genes: SAM2 [YDR502C] or SAM1 [YLR180W]
   Evidence: PMID 194884
   KEGG R00177; MetaNetX MNXR101407

8. diphthine synthase (r_0359), EC 2.1.1.314
   2-(3-amino-3-carboxypropyl)-L-histidine + S-adenosyl-L-methionine -> 2-[3-carboxy-3-(methylammonio)propyl]-L-histidine + H+ + S-adenosyl-L-homocysteine  (cytoplasm)
   Genes: DPH5 [YLR172C]
   Evidence: PMID 1508200
   KEGG R04481; MetaNetX MNXR108915

9. adenosylhomocysteinase (r_0144), EC 3.3.1.1
   H2O + S-adenosyl-L-homocysteine -> adenosine + L-homocysteine  (cytoplasm)
   Genes: SAH1 [YER043C]
   Evidence: PMID 15556636
   KEGG R00192; MetaNetX MNXR95492

10. 5-methyltetrahydropteroyltriglutamate-homocysteine S-methyltransferase (r_0085), EC 2.1.1.14
   5-methyltetrahydropteroyltri-L-glutamic acid + L-homocysteine -> L-methionine + tetrahydropteroyltri-L-glutamic acid  (cytoplasm)
   Genes: MET6 [YER091C]
   Evidence: PMID 3542720
   KEGG R04405; MetaNetX MNXR101555

11. L-methionine:thioredoxin-disulfide S-oxidoreductase (r_4186), EC 1.8.4.11
   H2O + L-methionine + TRX1 disulphide <-> H+ + TRX1 + L-methionine (S)-S-oxide  (cytoplasm)
   Genes: MXR1 [YER042W]
   KEGG R07606; MetaNetX MNXR101484
   Note: added after new annotation (PR #142) | alternative MetaNetX ID MNXR139547 (PR #220) | model.S(601,3553) curated (PR #222)

12. L-methionine:oxidized-thioredoxin S-oxidoreductase (r_4202), EC 1.8.4.14
   H2O + L-methionine + TRX1 disulphide <-> H+ + TRX1 + L-Methionine S-oxide  (cytoplasm)
   Genes: YKL069W
   KEGG R02025; MetaNetX MNXR101484
   Note: added after new annotation (PR #142) | model.S(601,3569) curated (PR #222)

13. N-Acyl-Aliphatic-L-Amino Acid Amidohydrolase (r_4397), EC 3.5.1.14
   H2O + N(alpha)-acetyl-L-methionine <-> acetate + L-methionine  (cytoplasm)
   MetaNetX MNXR103709
   Note: added after the Biolog update (PR #149); N(alpha)-acetyl-L-methionine_S Source

14. homocysteine S-methyltransferase (r_0544), EC 2.1.1.10
   L-homocysteine + S-adenosyl-L-methionine -> H+ + L-methionine + S-adenosyl-L-homocysteine  (cytoplasm)
   Genes: MHT1 [YLL062C] or SAM4 [YPL273W]
   Evidence: PMID 11013242
   KEGG R00650; MetaNetX MNXR100577

15. methionine synthase (r_0727), EC 2.1.1.14
   5-methyltetrahydrofolate + L-homocysteine -> L-methionine + THF  (cytoplasm)
   Genes: MET6 [YER091C]
   Evidence: PMID 16083849
   KEGG R00946; MetaNetX MNXR101481
   Note: model.S(601,584) curated (PR #222)

16. O4-succinyl-L-homoserine:hydrogen sulfide S-(3-amino-3-carboxypropyl)transferase; O-succinyl-L-homoserine succinate-lyase (adding hydrogen sulfide) (r_4484), EC 2.5.1.-, 2.5.1.48
   hydrogen sulfide + O-succinyl-L-homoserine <-> L-homocysteine + succinate  (cytoplasm)
   Genes: STR2 [YJR130C] or HSU1 [YLL058W] or YML082W
   KEGG R01288; MetaNetX MNXR104382
   Note: added after the Biolog update (PR #149); rhea:27826;L-methionine_N Source

17. O3-acetyl-L-serine:hydrogen-sulfide 2-amino-2-carboxyethyltransferase; O3-acetyl-L-serine acetate-lyase (adding hydrogen sulfide) (r_4249), EC 2.5.1.47
   O-acetyl-L-serine + hydrogen sulfide <-> acetate + L-cysteine  (mitochondrion)
   Genes: MCY1 [YGR012W]
   KEGG R00897; MetaNetX MNXR97007
   Note: added after new annotation (PR #142)

18. O-Succinyl-L-homoserine succinate-lyase (deaminating; 2-oxobutanoate-forming) (r_4274), EC 2.5.1.48
   H2O + O-succinyl-L-homoserine -> 2-oxobutanoate + ammonium + H+ + succinate  (cytoplasm)
   Genes: HSU1 [YLL058W] or YML082W
   KEGG R00999; MetaNetX MNXR104384
   Note: added after new annotation (PR #142) | rxnDirection curated (PR #227)

19. Iron sulfur cluster assembly protein 2, mitochondrial (Iron sulfur cluster scaffold protein 2) (r_4325)
   S-sulfanyl-[L-cysteine desulfurase] + [disordered-form [Fe-S] cluster scaffold protein] -> S-sulfanyl-[cysteine desulfurase]-[disordered-form scaffold protein] complex  (mitochondrion)
   Genes: ISU2 [YOR226C] or ISU1 [YPL135W]
   Note: added after new annotation (PR #142)

20. 3-Sulfino-L-alanine 4-carboxy-lyase (r_4374), EC 3.13.1.-
   H2O + 3-sulfino-L-alanine -> H+ + L-alanine + sulphite  (cytoplasm)
   KEGG R00863; MetaNetX MNXR123155
   Note: added after the Biolog update (PR #149); rhea:28278;3-sulfino-L-alanine_S Source | model.S(601,3735) curated (PR #222)

21. Amino-Acid N-Acetyltransferase (r_4380)
   CoA + H+ + N-acetyl-L-cysteine <-> acetyl-CoA + L-cysteine  (cytoplasm)
   MetaNetX MNXR103637
   Note: added after the Biolog update (PR #149); bigg:RE2223M;N-acetyl-L-cysteine_S Source

22. homoserine O-trans-acetylase (r_0549), EC 2.3.1.31
   acetyl-CoA + L-homoserine -> CoA + O-acetyl-L-homoserine  (cytoplasm)
   Genes: MET2 [YNL277W]
   Evidence: PMID 16232856
   KEGG R01776; MetaNetX MNXR100736

23. cystathionine gamma-synthase (r_0311), EC 2.5.1.48
   L-cysteine + O-acetyl-L-homoserine -> acetate + H+ + L-cystathionine  (cytoplasm)
   Genes: STR2 [YJR130C]
   Evidence: PMID 10821189
   KEGG R03217; MetaNetX MNXR95637

24. cystathionine b-lyase (r_0308), EC 4.4.1.8
   H2O + L-cystathionine -> ammonium + L-homocysteine + pyruvate  (cytoplasm)
   Genes: IRC7 [YFR055W] or STR3 [YGL184C]
   Evidence: PMID 10922376
   KEGG R01286; MetaNetX MNXR96469

25. cystathionine g-lyase (r_0310), EC 4.4.1.1
   H2O + L-cystathionine -> 2-oxobutanoate + ammonium + L-cysteine  (cytoplasm)
   Genes: CYS3 [YAL012W]
   Evidence: PMID 1577698
   KEGG R01001; MetaNetX MNXR97012

26. O-succinylhomoserine lyase (L-cysteine) (r_0815), EC 4.4.1.1
   L-cysteine + O-succinyl-L-homoserine -> H+ + L-cystathionine + succinate  (cytoplasm)
   Genes: HSU1 [YLL058W] or YML082W or CYS3 [YAL012W]
   Evidence: PMID 8511969
   KEGG R03260; MetaNetX MNXR104380

27. O-acetylhomoserine (thiol)-lyase (r_0812), EC 2.5.1.47, 2.5.1.49
   methanethiol + O-acetyl-L-homoserine -> acetate + H+ + L-methionine  (cytoplasm)
   Genes: MET17 [YLR303W]
   Evidence: PMID 15042590
   KEGG R00651; MetaNetX MNXR95634

28. O-acetylhomoserine (thiol)-lyase (r_0813), EC 2.5.1.47, 2.5.1.49
   hydrogen sulfide + O-acetyl-L-homoserine -> acetate + L-homocysteine  (cytoplasm)
   Genes: MET17 [YLR303W]
   Evidence: PMID 15042590
   KEGG R01287; MetaNetX MNXR95631
   Note: model.S(601,655) curated (PR #222)

29. serine O-acetyltransferase (r_0992)
   acetyl-CoA + L-serine -> CoA + O-acetyl-L-serine  (cytoplasm)
   Genes: ARD1 [YHR013C] and NAT1 [YDL040C] and NAT5 [YOR253W]
   Evidence: PMID 8335636
   KEGG R00586; MetaNetX MNXR104275

30. cysteine synthase (r_0312), EC 2.5.1.47, 2.5.1.49
   hydrogen sulfide + O-acetyl-L-serine -> acetate + L-cysteine  (cytoplasm)
   Genes: MET17 [YLR303W]
   Evidence: PMID 21623372, 7765825
   KEGG R00897; MetaNetX MNXR97007
   Note: Regulatory role only Closed in the default model.

31. L-cysteate bisulfite-lyase (deaminating) (r_4411), EC 4.4.1.25
   H2O + L-cysteate -> ammonium + H+ + pyruvate + sulphite  (cytoplasm)
   KEGG R07634; MetaNetX MNXR111236
   Note: added after the Biolog update (PR #149); rhea:13441;L-cysteate_S Source | model.S(601,3772) curated (PR #222)